One subsystem of bin_38 (msysbio/microbetag), a genome-scale metabolic model of an organism or community that the file does not name: 8 reactions and 5 genes.
The model file names no subsystems; reactions are grouped by the subsystem or pathway that their identifiers have in BiGG, VMH, KEGG or MetaCyc, so a group may be only a fragment of its pathway.

- Acetaldehyde + Acetyl-CoA + H+ + NADH ⇌ S-acetoin + CoA + NAD+ in the cytosol. AAAN, no gene assigned.
- (R)-3-Hydroxybutanoate + NAD+ ⇌ Acetoacetate + H+ + NADH in the cytosol. 3-HYDROXYBUTYRATE-DEHYDROGENASE-RXN (EC 1.1.1.30), encoded by scnpilot_p_inoc_scaffold_38_237301_238098__ or scnpilot_p_inoc_scaffold_84_303009_303752__. Rhea 20521, 20522; KEGG R01361; MetaNetX MNXR96232.
- CO2 + H2O ⇌ H+ + Bicarbonate in the cytosol. HCO3 equilibration reaction (EC 4.2.1.1), encoded by scnpilot_p_inoc_scaffold_360_78718_79380__ (can also be spontaneous). Rhea 10748, 10749; KEGG R00132, R10092; MetaNetX MNXR100482.
- Crotonoyl-CoA + H+ + NADPH → Butanoyl-CoA + NADP+ in the cytosol. T2ECR, encoded by scnpilot_p_inoc_scaffold_360_55812_56960__.
- 4 H+ + Vinylacetyl-CoA ⇌ Crotonyl-CoA in the cytosol. VACOAI_2, no gene assigned.
- R Acetoin + NAD+ → Diacetyl + H+ + NADH in the cytosol. Acetoin dehydrogenase (EC 1.1.1.303), no gene assigned. Rhea 22900, 22901; KEGG R02855; MetaNetX MNXR95419.
- Diacetyl + NADH + H+ → R Acetoin + NAD+ in the cytosol. ACTD_1, encoded by scnpilot_p_inoc_scaffold_84_40959_41696__.
- Diacetyl + NADH + H+ → S-acetoin + NAD+ in the cytosol. SAOR, encoded by scnpilot_p_inoc_scaffold_84_40959_41696__.

Subsystem: Butanoate metabolism